One subsystem of Lactobacillus paracasei strain B3 (Tjmoutinho/Lactobacillus), a genome-scale metabolic model of Lacticaseibacillus paracasei: 11 reactions and 8 genes.
The model file names no subsystems; reactions are grouped by the subsystem or pathway that their identifiers have in BiGG, VMH, KEGG or MetaCyc, so a group may be only a fragment of its pathway.

reaction | equation | compartment | EC | gene rule | PMID
CoA:apo-[acyl-carrier-protein] pantetheinephosphotransferase | CoA + apo-ACP <=> Adenosine 3-5-bisphosphate + ACP | cytosol | 2.7.8.-, 2.7.8.7 | 1597_._134_._peg_._1707 or 1597_._134_._peg_._1708 | -
ATP:pantothenate 4'-phosphotransferase | ATP + PAN <=> ADP + H+ + 4-phosphopantothenate | cytosol | 2.7.1.33 | 1597_._134_._peg_._656 or 1597_._134_._peg_._656 | -
(R)-4'-Phosphopantothenate:L-cysteine ligase | CTP + L-Cysteine + 4-phosphopantothenate => PPi + CMP + 2 H+ + (R)-4'-Phosphopantothenoyl-L-cysteine | cytosol | 6.3.2.5 | 1597_._134_._peg_._275 | -
ATP:pantothenate 4'-phosphotransferase | ATP + N-Pantothenoylcysteine <=> ADP + H+ + (R)-4'-Phosphopantothenoyl-L-cysteine | cytosol | 2.7.1.33 | 1597_._134_._peg_._656 | -
N-[(R)-4'-Phosphopantothenoyl]-L-cysteine carboxy-lyase | H+ + (R)-4'-Phosphopantothenoyl-L-cysteine => CO2 + Phosphopantetheine | cytosol | 4.1.1.36 | 1597_._134_._peg_._275 and 1597_._134_._peg_._275 | -
ATP:pantetheine-4'-phosphate adenylyltransferase | ATP + Phosphopantetheine <=> PPi + Dephospho-CoA | cytosol | 2.7.7.3 | 1597_._134_._peg_._1879 | -
ATP:dephospho-CoA 3'-phosphotransferase | ATP + Dephospho-CoA => ADP + CoA + H+ | cytosol | 2.7.1.24 | 1597_._134_._peg_._192 | -
ATP:pantothenate 4'-phosphotransferase | ATP + Pantetheine <=> ADP + H+ + Phosphopantetheine | cytosol | 2.7.1.33, 2.7.1.34 | 1597_._134_._peg_._656 | -
(R)-4'-Phosphopantothenate:L-cysteine ligase | ATP + L-Cysteine + 4-phosphopantothenate => PPi + AMP + 2 H+ + (R)-4'-Phosphopantothenoyl-L-cysteine | cytosol | 6.3.2.5, 6.3.2.51 | 1597_._134_._peg_._275 | -
(R)-Pantoate:NADP+ 2-oxidoreductase | NADP + Pantoate <=> NADPH + H+ + 2-Dehydropantoate | cytosol | 1.1.1.169 | 1597_._134_._peg_._3194 or 1597_._134_._peg_._3194 | -
5,10-Methylenetetrahydrofolate:3-methyl-2-oxobutanoate hydroxymethyltransferase | H2O + 3-Methyl-2-oxobutanoate + 5-10-Methylenetetrahydrofolate <=> Tetrahydrofolate + 2-Dehydropantoate | cytosol | 2.1.2.11 | 1597_._134_._peg_._150 | -

Subsystem: Pantothenate and CoA biosynthesis